One subsystem of HS (PaulineGHG/aucomana), a genome-scale metabolic model of an organism or community that the file does not name: 6 reactions and 5 genes.

1. L-aspartate oxidase
   L-aspartate + dioxygen -> H+ + 2-iminosuccinate + hydrogen peroxide  (cytosol)
   Genes: (CP000802_1_0801) or (CP000802_1_2721)

2. quinolinate synthetase complex, A subunit
   2-iminosuccinate + glycerone phosphate -> quinolinate + 2 H2O + phosphate  (cytosol)
   Genes: CP000802_1_0801

3. nicotinate-nucleotide diphosphorylase (carboxylating)
   5-phospho-α-D-ribose 1-diphosphate + quinolinate + 2 H+ -> CO2 + β-nicotinate D-ribonucleotide + diphosphate  (cytosol)
   Genes: CP000802_1_0113

4. nicotinate (nicotinamide) nucleotide adenylyltransferase
   β-nicotinate D-ribonucleotide + ATP + H+ -> nicotinate adenine dinucleotide + diphosphate  (cytosol)
   Genes: CP000802_1_0690

5. Deamido-NAD+:L-glutamine amido-ligase (AMP-forming)
   ATP + L-glutamine + nicotinate adenine dinucleotide + H2O -> H+ + L-glutamate + AMP + diphosphate + NAD+  (cytosol)
   Genes: CP000802_1_1814

6. NAD+ synthetase
   ammonium + nicotinate adenine dinucleotide + ATP -> NAD+ + H+ + AMP + diphosphate  (cytosol)
   Genes: CP000802_1_1814

Subsystem: NAD de novo biosynthesis I (from aspartate)